RBA model of The Consensus Genome-Scale Metabolic Model of Yeast (SchubertP/DeleteriousGenes): Reactions with no subsystem (part 4 of 84)
Organism: Saccharomyces cerevisiae S288C
5178 reactions and 1384 genes.

reaction | equation | compartment | EC | gene rule | PMID
PROD_YBR011C: production reaction for YBR011C (µmol) | 0.022 Ala-tRNA(Ala) + 0.574 GTP + 0.861 H2O + 0.001 Cys-tRNA(Cys) + 0.024 Asp-tRNA(Asp) + 0.019 Glu-tRNA(Glu) + 0.011 Phe-tRNA(Phe) + 0.016 Gly-tRNA(Gly) + 0.006 His-tRNA(His) + 0.027 Ile-tRNA(Ile) + 0.029 Lys-tRNA(Lys) + 0.017 Leu-tRNA(Leu) + 0.003 Met-tRNA(Met) + 0.016 Asn-tRNA(Asn) + 0.02 Pro-tRNA(Pro) + 0.007 Gln-tRNA(Gln) + 0.006 Arg-tRNA(Arg) + 0.013 Ser-tRNA(Ser) + 0.019 Thr-tRNA(Thr) + 0.014 Val-tRNA(Val) + 0.006 Trp-tRNA(Trp) + 0.011 Tyr-tRNA(Tyr) + 0.001 Mg(2+) + 0.287 ATP → 0.022 tRNA(Ala) + 0.574 GDP + 0.861 phosphate + 1.148 H+ + 0.001 tRNA(Cys) + 0.024 tRNA(Asp) + 0.019 tRNA(Glu) + 0.011 tRNA(Phe) + 0.016 tRNA(Gly) + 0.006 tRNA(His) + 0.027 tRNA(Ile) + 0.029 tRNA(Lys) + 0.017 tRNA(Leu) + 0.003 tRNA(Met) + 0.016 tRNA(Asn) + 0.02 tRNA(Pro) + 0.007 tRNA(Gln) + 0.006 tRNA(Arg) + 0.013 tRNA(Ser) + 0.019 tRNA(Thr) + 0.014 tRNA(Val) + 0.006 tRNA(Trp) + 0.011 tRNA(Tyr) + 0.287 capacity pm_translation + 0.287 ADP + 0.01435 capacity pm_folding + macromolecule YBR011C (P00817) | cytoplasm | - | - | -
V_EC_PPA: PPA_enzyme concentration (µmol) | macromolecule YBR011C (P00817) [cytoplasm] + 42.4497 fwd efficiency PPA_enzyme [cytoplasm] → 0.287 compartment density for c [cytoplasm] + 0.287 compartment density for cell [cell] | several | - | IPP1 | -
PROD_YBR018C: production reaction for YBR018C (µmol) | 0.021 Ala-tRNA(Ala) + 0.732 GTP + 1.098 H2O + 0.006 Cys-tRNA(Cys) + 0.018 Asp-tRNA(Asp) + 0.024 Glu-tRNA(Glu) + 0.018 Phe-tRNA(Phe) + 0.012 Gly-tRNA(Gly) + 0.013 His-tRNA(His) + 0.016 Ile-tRNA(Ile) + 0.023 Lys-tRNA(Lys) + 0.038 Leu-tRNA(Leu) + 0.006 Met-tRNA(Met) + 0.023 Asn-tRNA(Asn) + 0.023 Pro-tRNA(Pro) + 0.019 Gln-tRNA(Gln) + 0.019 Arg-tRNA(Arg) + 0.03 Ser-tRNA(Ser) + 0.015 Thr-tRNA(Thr) + 0.02 Val-tRNA(Val) + 0.007 Trp-tRNA(Trp) + 0.015 Tyr-tRNA(Tyr) + 0.001 Zn(2+) + 0.366 ATP → 0.021 tRNA(Ala) + 0.732 GDP + 1.098 phosphate + 1.464 H+ + 0.006 tRNA(Cys) + 0.018 tRNA(Asp) + 0.024 tRNA(Glu) + 0.018 tRNA(Phe) + 0.012 tRNA(Gly) + 0.013 tRNA(His) + 0.016 tRNA(Ile) + 0.023 tRNA(Lys) + 0.038 tRNA(Leu) + 0.006 tRNA(Met) + 0.023 tRNA(Asn) + 0.023 tRNA(Pro) + 0.019 tRNA(Gln) + 0.019 tRNA(Arg) + 0.03 tRNA(Ser) + 0.015 tRNA(Thr) + 0.02 tRNA(Val) + 0.007 tRNA(Trp) + 0.015 tRNA(Tyr) + 0.366 capacity pm_translation + 0.366 ADP + 0.0183 capacity pm_folding + macromolecule YBR018C (P08431) | cytoplasm | - | - | -
V_EC_GALT: GALT_enzyme concentration (µmol) | macromolecule YBR018C (P08431) [cytoplasm] + 5.868 fwd efficiency GALT_enzyme [cytoplasm] → 0.366 compartment density for c [cytoplasm] + 0.366 compartment density for cell [cell] | several | - | GAL7 | -
V_EC_UGLT: UGLT_enzyme concentration (µmol) | macromolecule YBR018C (P08431) [cytoplasm] + 6.156 fwd efficiency UGLT_enzyme [cytoplasm] + 6.156 rev efficiency UGLT_enzyme [cytoplasm] → 0.366 compartment density for c [cytoplasm] + 0.366 compartment density for cell [cell] | several | - | GAL7 | -
PROD_YBR019C: production reaction for YBR019C (µmol) | 0.044 Ala-tRNA(Ala) + 1.398 GTP + 2.097 H2O + 0.01 Cys-tRNA(Cys) + 0.04 Asp-tRNA(Asp) + 0.044 Glu-tRNA(Glu) + 0.03 Phe-tRNA(Phe) + 0.054 Gly-tRNA(Gly) + 0.014 His-tRNA(His) + 0.044 Ile-tRNA(Ile) + 0.043 Lys-tRNA(Lys) + 0.057 Leu-tRNA(Leu) + 0.009 Met-tRNA(Met) + 0.048 Asn-tRNA(Asn) + 0.031 Pro-tRNA(Pro) + 0.021 Gln-tRNA(Gln) + 0.028 Arg-tRNA(Arg) + 0.042 Ser-tRNA(Ser) + 0.045 Thr-tRNA(Thr) + 0.05 Val-tRNA(Val) + 0.006 Trp-tRNA(Trp) + 0.039 Tyr-tRNA(Tyr) + 0.001 NAD + 0.699 ATP → 0.044 tRNA(Ala) + 1.398 GDP + 2.097 phosphate + 2.796 H+ + 0.01 tRNA(Cys) + 0.04 tRNA(Asp) + 0.044 tRNA(Glu) + 0.03 tRNA(Phe) + 0.054 tRNA(Gly) + 0.014 tRNA(His) + 0.044 tRNA(Ile) + 0.043 tRNA(Lys) + 0.057 tRNA(Leu) + 0.009 tRNA(Met) + 0.048 tRNA(Asn) + 0.031 tRNA(Pro) + 0.021 tRNA(Gln) + 0.028 tRNA(Arg) + 0.042 tRNA(Ser) + 0.045 tRNA(Thr) + 0.05 tRNA(Val) + 0.006 tRNA(Trp) + 0.039 tRNA(Tyr) + 0.699 capacity pm_translation + 0.699 ADP + 0.03495 capacity pm_folding + macromolecule YBR019C (P04397) | cytoplasm | - | - | -
V_EC_UDPG4E: UDPG4E_enzyme concentration (µmol) | macromolecule YBR019C (P04397) [cytoplasm] + 13.59 fwd efficiency UDPG4E_enzyme [cytoplasm] + 13.59 rev efficiency UDPG4E_enzyme [cytoplasm] → 0.699 compartment density for c [cytoplasm] + 0.699 compartment density for cell [cell] | several | - | GAL10 | -
V_EC_r_4750: r_4750_enzyme concentration (µmol) | macromolecule YBR019C (P04397) [cytoplasm] + 22.554 fwd efficiency r_4750_enzyme [cytoplasm] + 22.554 rev efficiency r_4750_enzyme [cytoplasm] → 0.699 compartment density for c [cytoplasm] + 0.699 compartment density for cell [cell] | several | - | GAL10 | -
PROD_YBR020W: production reaction for YBR020W (µmol) | 0.047 Ala-tRNA(Ala) + 1.056 GTP + 1.584 H2O + 0.014 Cys-tRNA(Cys) + 0.024 Asp-tRNA(Asp) + 0.034 Glu-tRNA(Glu) + 0.026 Phe-tRNA(Phe) + 0.032 Gly-tRNA(Gly) + 0.011 His-tRNA(His) + 0.024 Ile-tRNA(Ile) + 0.038 Lys-tRNA(Lys) + 0.048 Leu-tRNA(Leu) + 0.01 Met-tRNA(Met) + 0.029 Asn-tRNA(Asn) + 0.026 Pro-tRNA(Pro) + 0.012 Gln-tRNA(Gln) + 0.016 Arg-tRNA(Arg) + 0.045 Ser-tRNA(Ser) + 0.024 Thr-tRNA(Thr) + 0.045 Val-tRNA(Val) + 0.003 Trp-tRNA(Trp) + 0.02 Tyr-tRNA(Tyr) + 0.528 ATP → 0.047 tRNA(Ala) + 1.056 GDP + 1.584 phosphate + 2.112 H+ + 0.014 tRNA(Cys) + 0.024 tRNA(Asp) + 0.034 tRNA(Glu) + 0.026 tRNA(Phe) + 0.032 tRNA(Gly) + 0.011 tRNA(His) + 0.024 tRNA(Ile) + 0.038 tRNA(Lys) + 0.048 tRNA(Leu) + 0.01 tRNA(Met) + 0.029 tRNA(Asn) + 0.026 tRNA(Pro) + 0.012 tRNA(Gln) + 0.016 tRNA(Arg) + 0.045 tRNA(Ser) + 0.024 tRNA(Thr) + 0.045 tRNA(Val) + 0.003 tRNA(Trp) + 0.02 tRNA(Tyr) + 0.528 capacity pm_translation + 0.528 ADP + 0.0264 capacity pm_folding + macromolecule YBR020W (P04385) | cytoplasm | - | - | -
V_EC_GALKr: GALKr_enzyme concentration (µmol) | macromolecule YBR020W (P04385) [cytoplasm] + 6.678 fwd efficiency GALKr_enzyme [cytoplasm] → 0.528 compartment density for c [cytoplasm] + 0.528 compartment density for cell [cell] | several | - | GAL1 | -
PROD_YBR021W: production reaction for YBR021W (µmol) | 0.051 Ala-tRNA(Ala) [cytoplasm] + 1.266 GTP [cytoplasm] + 4.431 H2O [cytoplasm] + 0.016 Cys-tRNA(Cys) [cytoplasm] + 0.022 Asp-tRNA(Asp) [cytoplasm] + 0.024 Glu-tRNA(Glu) [cytoplasm] + 0.049 Phe-tRNA(Phe) [cytoplasm] + 0.037 Gly-tRNA(Gly) [cytoplasm] + 0.011 His-tRNA(His) [cytoplasm] + 0.046 Ile-tRNA(Ile) [cytoplasm] + 0.029 Lys-tRNA(Lys) [cytoplasm] + 0.054 Leu-tRNA(Leu) [cytoplasm] + 0.015 Met-tRNA(Met) [cytoplasm] + 0.029 Asn-tRNA(Asn) [cytoplasm] + 0.026 Pro-tRNA(Pro) [cytoplasm] + 0.015 Gln-tRNA(Gln) [cytoplasm] + 0.021 Arg-tRNA(Arg) [cytoplasm] + 0.064 Ser-tRNA(Ser) [cytoplasm] + 0.025 Thr-tRNA(Thr) [cytoplasm] + 0.044 Val-tRNA(Val) [cytoplasm] + 0.022 Trp-tRNA(Trp) [cytoplasm] + 0.033 Tyr-tRNA(Tyr) [cytoplasm] + 3.165 ATP [cytoplasm] + 0.001 GPI anchored protein (1 short and 1 long chain FAs) [endoplasmic reticulum] + 0.002 protein N-glycosylated [cell envelope] → 0.051 tRNA(Ala) [cytoplasm] + 1.266 GDP [cytoplasm] + 4.431 phosphate [cytoplasm] + 5.064 H+ [cytoplasm] + 0.016 tRNA(Cys) [cytoplasm] + 0.022 tRNA(Asp) [cytoplasm] + 0.024 tRNA(Glu) [cytoplasm] + 0.049 tRNA(Phe) [cytoplasm] + 0.037 tRNA(Gly) [cytoplasm] + 0.011 tRNA(His) [cytoplasm] + 0.046 tRNA(Ile) [cytoplasm] + 0.029 tRNA(Lys) [cytoplasm] + 0.054 tRNA(Leu) [cytoplasm] + 0.015 tRNA(Met) [cytoplasm] + 0.029 tRNA(Asn) [cytoplasm] + 0.026 tRNA(Pro) [cytoplasm] + 0.015 tRNA(Gln) [cytoplasm] + 0.021 tRNA(Arg) [cytoplasm] + 0.064 tRNA(Ser) [cytoplasm] + 0.025 tRNA(Thr) [cytoplasm] + 0.044 tRNA(Val) [cytoplasm] + 0.022 tRNA(Trp) [cytoplasm] + 0.033 tRNA(Tyr) [cytoplasm] + 0.633 capacity pm_translation [cytoplasm] + 3.165 ADP [cytoplasm] + 0.03165 capacity pm_folding [cytoplasm] + 0.003 protein [endoplasmic reticulum] + 0.633 capacity pm_secretion [cytoplasm] + macromolecule YBR021W (P05316) [cell envelope] | several | - | - | -
V_EC_URAt2: URAt2_enzyme concentration (µmol) | macromolecule YBR021W (P05316) [cell envelope] → 0.633 compartment density for ce [cell envelope] + 0.633 compartment density for cell [cell] | several | - | FUR4 | -
PROD_YBR022W: production reaction for YBR022W (µmol) | 0.006 Ala-tRNA(Ala) + 0.354 GTP + 0.531 H2O + 0.006 Cys-tRNA(Cys) + 0.007 Asp-tRNA(Asp) + 0.013 Glu-tRNA(Glu) + 0.006 Phe-tRNA(Phe) + 0.016 Gly-tRNA(Gly) + 0.003 His-tRNA(His) + 0.013 Ile-tRNA(Ile) + 0.016 Lys-tRNA(Lys) + 0.019 Leu-tRNA(Leu) + 0.003 Met-tRNA(Met) + 0.009 Asn-tRNA(Asn) + 0.006 Pro-tRNA(Pro) + 0.004 Gln-tRNA(Gln) + 0.005 Arg-tRNA(Arg) + 0.017 Ser-tRNA(Ser) + 0.008 Thr-tRNA(Thr) + 0.006 Val-tRNA(Val) + 0.002 Trp-tRNA(Trp) + 0.012 Tyr-tRNA(Tyr) + 0.177 ATP → 0.006 tRNA(Ala) + 0.354 GDP + 0.531 phosphate + 0.708 H+ + 0.006 tRNA(Cys) + 0.007 tRNA(Asp) + 0.013 tRNA(Glu) + 0.006 tRNA(Phe) + 0.016 tRNA(Gly) + 0.003 tRNA(His) + 0.013 tRNA(Ile) + 0.016 tRNA(Lys) + 0.019 tRNA(Leu) + 0.003 tRNA(Met) + 0.009 tRNA(Asn) + 0.006 tRNA(Pro) + 0.004 tRNA(Gln) + 0.005 tRNA(Arg) + 0.017 tRNA(Ser) + 0.008 tRNA(Thr) + 0.006 tRNA(Val) + 0.002 tRNA(Trp) + 0.012 tRNA(Tyr) + 0.177 capacity pm_translation + 0.177 ADP + 0.00885 capacity pm_folding + macromolecule YBR022W (P38218) | cytoplasm | - | - | -
V_EC_r_4157_iso1: r_4157_iso1_enzyme concentration (µmol) | macromolecule YBR022W (P38218) [cytoplasm] + 1.728 fwd efficiency r_4157_iso1_enzyme [cytoplasm] + 1.728 rev efficiency r_4157_iso1_enzyme [cytoplasm] → 0.177 compartment density for c [cytoplasm] + 0.177 compartment density for cell [cell] | several | - | POA1 | -
PROD_YBR023C: production reaction for YBR023C (µmol) | 0.059 Ala-tRNA(Ala) + 2.33 GTP + 3.495 H2O + 0.022 Cys-tRNA(Cys) + 0.084 Asp-tRNA(Asp) + 0.054 Glu-tRNA(Glu) + 0.056 Phe-tRNA(Phe) + 0.062 Gly-tRNA(Gly) + 0.023 His-tRNA(His) + 0.073 Ile-tRNA(Ile) + 0.083 Lys-tRNA(Lys) + 0.102 Leu-tRNA(Leu) + 0.03 Met-tRNA(Met) + 0.059 Asn-tRNA(Asn) + 0.055 Pro-tRNA(Pro) + 0.035 Gln-tRNA(Gln) + 0.046 Arg-tRNA(Arg) + 0.105 Ser-tRNA(Ser) + 0.073 Thr-tRNA(Thr) + 0.08 Val-tRNA(Val) + 0.023 Trp-tRNA(Trp) + 0.041 Tyr-tRNA(Tyr) + 1.165 ATP → 0.059 tRNA(Ala) + 2.33 GDP + 3.495 phosphate + 4.66 H+ + 0.022 tRNA(Cys) + 0.084 tRNA(Asp) + 0.054 tRNA(Glu) + 0.056 tRNA(Phe) + 0.062 tRNA(Gly) + 0.023 tRNA(His) + 0.073 tRNA(Ile) + 0.083 tRNA(Lys) + 0.102 tRNA(Leu) + 0.03 tRNA(Met) + 0.059 tRNA(Asn) + 0.055 tRNA(Pro) + 0.035 tRNA(Gln) + 0.046 tRNA(Arg) + 0.105 tRNA(Ser) + 0.073 tRNA(Thr) + 0.08 tRNA(Val) + 0.023 tRNA(Trp) + 0.041 tRNA(Tyr) + 1.165 capacity pm_translation + 1.165 ADP + 0.05825 capacity pm_folding + macromolecule YBR023C (P29465) | cytoplasm | - | - | -
V_EC_r_0272_iso1: r_0272_iso1_enzyme concentration (µmol) | macromolecule YBR023C (P29465) [cytoplasm] + 124.03 fwd efficiency r_0272_iso1_enzyme [cytoplasm] → 1.165 compartment density for c [cytoplasm] + 1.165 compartment density for cell [cell] | several | - | CHS3 | -
PROD_YBR026C: production reaction for YBR026C (µmol) | 0.019 Ala-tRNA(Ala) [cytoplasm] + 0.76 GTP [cytoplasm] + 1.52 H2O [cytoplasm] + 0.002 Cys-tRNA(Cys) [cytoplasm] + 0.021 Asp-tRNA(Asp) [cytoplasm] + 0.019 Glu-tRNA(Glu) [cytoplasm] + 0.011 Phe-tRNA(Phe) [cytoplasm] + 0.024 Gly-tRNA(Gly) [cytoplasm] + 0.005 His-tRNA(His) [cytoplasm] + 0.025 Ile-tRNA(Ile) [cytoplasm] + 0.037 Lys-tRNA(Lys) [cytoplasm] + 0.032 Leu-tRNA(Leu) [cytoplasm] + 0.006 Met-tRNA(Met) [cytoplasm] + 0.024 Asn-tRNA(Asn) [cytoplasm] + 0.014 Pro-tRNA(Pro) [cytoplasm] + 0.014 Gln-tRNA(Gln) [cytoplasm] + 0.01 Arg-tRNA(Arg) [cytoplasm] + 0.041 Ser-tRNA(Ser) [cytoplasm] + 0.028 Thr-tRNA(Thr) [cytoplasm] + 0.029 Val-tRNA(Val) [cytoplasm] + 0.006 Trp-tRNA(Trp) [cytoplasm] + 0.013 Tyr-tRNA(Tyr) [cytoplasm] + 0.76 ATP [cytoplasm] + 0.38 ATP [mitochondrion] + 0.38 H2O [mitochondrion] → 0.019 tRNA(Ala) [cytoplasm] + 0.76 GDP [cytoplasm] + 1.52 phosphate [cytoplasm] + 1.9 H+ [cytoplasm] + 0.002 tRNA(Cys) [cytoplasm] + 0.021 tRNA(Asp) [cytoplasm] + 0.019 tRNA(Glu) [cytoplasm] + 0.011 tRNA(Phe) [cytoplasm] + 0.024 tRNA(Gly) [cytoplasm] + 0.005 tRNA(His) [cytoplasm] + 0.025 tRNA(Ile) [cytoplasm] + 0.037 tRNA(Lys) [cytoplasm] + 0.032 tRNA(Leu) [cytoplasm] + 0.006 tRNA(Met) [cytoplasm] + 0.024 tRNA(Asn) [cytoplasm] + 0.014 tRNA(Pro) [cytoplasm] + 0.014 tRNA(Gln) [cytoplasm] + 0.01 tRNA(Arg) [cytoplasm] + 0.041 tRNA(Ser) [cytoplasm] + 0.028 tRNA(Thr) [cytoplasm] + 0.029 tRNA(Val) [cytoplasm] + 0.006 tRNA(Trp) [cytoplasm] + 0.013 tRNA(Tyr) [cytoplasm] + 0.38 capacity pm_translation [cytoplasm] + 0.76 ADP [cytoplasm] + 0.019 capacity pm_folding [cytoplasm] + 0.019 capacity pm_tom_translocation [cytoplasm] + 0.38 ADP [mitochondrion] + 0.38 phosphate [mitochondrion] + 0.38 H+ [mitochondrion] + 0.019 capacity pm_tim23_translocation [cytoplasm] + macromolecule YBR026C (P38071) [mitochondrion] | several | - | - | -
V_EC_r_2151: r_2151_enzyme concentration (µmol) | 2 macromolecule YBR026C (P38071) [mitochondrion] + 1.4208 fwd efficiency r_2151_enzyme [cytoplasm] → 0.76 compartment density for m [mitochondrion] + 0.76 compartment density for cell [cell] | several | - | ETR1 | -
V_EC_r_2153: r_2153_enzyme concentration (µmol) | 2 macromolecule YBR026C (P38071) [mitochondrion] + 1.4208 fwd efficiency r_2153_enzyme [cytoplasm] → 0.76 compartment density for m [mitochondrion] + 0.76 compartment density for cell [cell] | several | - | ETR1 | -
V_EC_r_2152: r_2152_enzyme concentration (µmol) | 2 macromolecule YBR026C (P38071) [mitochondrion] + 1.4208 fwd efficiency r_2152_enzyme [cytoplasm] → 0.76 compartment density for m [mitochondrion] + 0.76 compartment density for cell [cell] | several | - | ETR1 | -
PROD_YBR029C: production reaction for YBR029C (µmol) | 0.024 Ala-tRNA(Ala) [cytoplasm] + 0.914 GTP [cytoplasm] + 1.371 H2O [cytoplasm] + 0.012 Cys-tRNA(Cys) [cytoplasm] + 0.015 Asp-tRNA(Asp) [cytoplasm] + 0.019 Glu-tRNA(Glu) [cytoplasm] + 0.045 Phe-tRNA(Phe) [cytoplasm] + 0.024 Gly-tRNA(Gly) [cytoplasm] + 0.012 His-tRNA(His) [cytoplasm] + 0.04 Ile-tRNA(Ile) [cytoplasm] + 0.033 Lys-tRNA(Lys) [cytoplasm] + 0.054 Leu-tRNA(Leu) [cytoplasm] + 0.007 Met-tRNA(Met) [cytoplasm] + 0.02 Asn-tRNA(Asn) [cytoplasm] + 0.016 Pro-tRNA(Pro) [cytoplasm] + 0.009 Gln-tRNA(Gln) [cytoplasm] + 0.01 Arg-tRNA(Arg) [cytoplasm] + 0.03 Ser-tRNA(Ser) [cytoplasm] + 0.038 Thr-tRNA(Thr) [cytoplasm] + 0.029 Val-tRNA(Val) [cytoplasm] + 0.005 Trp-tRNA(Trp) [cytoplasm] + 0.015 Tyr-tRNA(Tyr) [cytoplasm] + 0.001 Mg(2+) [cytoplasm] + 0.457 ATP [cytoplasm] → 0.024 tRNA(Ala) [cytoplasm] + 0.914 GDP [cytoplasm] + 1.371 phosphate [cytoplasm] + 1.828 H+ [cytoplasm] + 0.012 tRNA(Cys) [cytoplasm] + 0.015 tRNA(Asp) [cytoplasm] + 0.019 tRNA(Glu) [cytoplasm] + 0.045 tRNA(Phe) [cytoplasm] + 0.024 tRNA(Gly) [cytoplasm] + 0.012 tRNA(His) [cytoplasm] + 0.04 tRNA(Ile) [cytoplasm] + 0.033 tRNA(Lys) [cytoplasm] + 0.054 tRNA(Leu) [cytoplasm] + 0.007 tRNA(Met) [cytoplasm] + 0.02 tRNA(Asn) [cytoplasm] + 0.016 tRNA(Pro) [cytoplasm] + 0.009 tRNA(Gln) [cytoplasm] + 0.01 tRNA(Arg) [cytoplasm] + 0.03 tRNA(Ser) [cytoplasm] + 0.038 tRNA(Thr) [cytoplasm] + 0.029 tRNA(Val) [cytoplasm] + 0.005 tRNA(Trp) [cytoplasm] + 0.015 tRNA(Tyr) [cytoplasm] + 0.457 capacity pm_translation [cytoplasm] + 0.457 ADP [cytoplasm] + 0.02285 capacity pm_folding [cytoplasm] + macromolecule YBR029C (P38221) [endoplasmic reticulum] | several | - | - | -
V_EC_r_2436: r_2436_enzyme concentration (µmol) | macromolecule YBR029C (P38221) [endoplasmic reticulum] + 17.8622 fwd efficiency r_2436_enzyme [cytoplasm] + 16.076 rev efficiency r_2436_enzyme [cytoplasm] → 0.457 compartment density for er [endoplasmic reticulum] + 0.457 compartment density for cell [cell] | several | - | CDS1 | -
V_EC_r_2434: r_2434_enzyme concentration (µmol) | macromolecule YBR029C (P38221) [endoplasmic reticulum] + 16.74 fwd efficiency r_2434_enzyme [cytoplasm] + 16.74 rev efficiency r_2434_enzyme [cytoplasm] → 0.457 compartment density for er [endoplasmic reticulum] + 0.457 compartment density for cell [cell] | several | - | CDS1 | -
V_EC_r_2437: r_2437_enzyme concentration (µmol) | macromolecule YBR029C (P38221) [endoplasmic reticulum] + 17.8622 fwd efficiency r_2437_enzyme [cytoplasm] + 16.076 rev efficiency r_2437_enzyme [cytoplasm] → 0.457 compartment density for er [endoplasmic reticulum] + 0.457 compartment density for cell [cell] | several | - | CDS1 | -
V_EC_r_2438: r_2438_enzyme concentration (µmol) | macromolecule YBR029C (P38221) [endoplasmic reticulum] + 17.8622 fwd efficiency r_2438_enzyme [cytoplasm] + 16.076 rev efficiency r_2438_enzyme [cytoplasm] → 0.457 compartment density for er [endoplasmic reticulum] + 0.457 compartment density for cell [cell] | several | - | CDS1 | -
V_EC_r_2432: r_2432_enzyme concentration (µmol) | macromolecule YBR029C (P38221) [endoplasmic reticulum] + 17.8622 fwd efficiency r_2432_enzyme [cytoplasm] + 16.076 rev efficiency r_2432_enzyme [cytoplasm] → 0.457 compartment density for er [endoplasmic reticulum] + 0.457 compartment density for cell [cell] | several | - | CDS1 | -
V_EC_r_2433: r_2433_enzyme concentration (µmol) | macromolecule YBR029C (P38221) [endoplasmic reticulum] + 17.8622 fwd efficiency r_2433_enzyme [cytoplasm] + 16.076 rev efficiency r_2433_enzyme [cytoplasm] → 0.457 compartment density for er [endoplasmic reticulum] + 0.457 compartment density for cell [cell] | several | - | CDS1 | -
V_EC_r_2439: r_2439_enzyme concentration (µmol) | macromolecule YBR029C (P38221) [endoplasmic reticulum] + 16.74 fwd efficiency r_2439_enzyme [cytoplasm] + 16.74 rev efficiency r_2439_enzyme [cytoplasm] → 0.457 compartment density for er [endoplasmic reticulum] + 0.457 compartment density for cell [cell] | several | - | CDS1 | -
V_EC_r_2435: r_2435_enzyme concentration (µmol) | macromolecule YBR029C (P38221) [endoplasmic reticulum] + 16.74 fwd efficiency r_2435_enzyme [cytoplasm] + 16.74 rev efficiency r_2435_enzyme [cytoplasm] → 0.457 compartment density for er [endoplasmic reticulum] + 0.457 compartment density for cell [cell] | several | - | CDS1 | -
PROD_YBR031W: production reaction for YBR031W (µmol) | 0.045 Ala-tRNA(Ala) + 0.724 GTP + 1.086 H2O + 0.001 Cys-tRNA(Cys) + 0.007 Asp-tRNA(Asp) + 0.016 Glu-tRNA(Glu) + 0.008 Phe-tRNA(Phe) + 0.028 Gly-tRNA(Gly) + 0.01 His-tRNA(His) + 0.015 Ile-tRNA(Ile) + 0.032 Lys-tRNA(Lys) + 0.028 Leu-tRNA(Leu) + 0.003 Met-tRNA(Met) + 0.016 Asn-tRNA(Asn) + 0.017 Pro-tRNA(Pro) + 0.012 Gln-tRNA(Gln) + 0.025 Arg-tRNA(Arg) + 0.025 Ser-tRNA(Ser) + 0.028 Thr-tRNA(Thr) + 0.034 Val-tRNA(Val) + 0.006 Trp-tRNA(Trp) + 0.006 Tyr-tRNA(Tyr) + 0.362 ATP → 0.045 tRNA(Ala) + 0.724 GDP + 1.086 phosphate + 1.448 H+ + 0.001 tRNA(Cys) + 0.007 tRNA(Asp) + 0.016 tRNA(Glu) + 0.008 tRNA(Phe) + 0.028 tRNA(Gly) + 0.01 tRNA(His) + 0.015 tRNA(Ile) + 0.032 tRNA(Lys) + 0.028 tRNA(Leu) + 0.003 tRNA(Met) + 0.016 tRNA(Asn) + 0.017 tRNA(Pro) + 0.012 tRNA(Gln) + 0.025 tRNA(Arg) + 0.025 tRNA(Ser) + 0.028 tRNA(Thr) + 0.034 tRNA(Val) + 0.006 tRNA(Trp) + 0.006 tRNA(Tyr) + 0.362 capacity pm_translation + 0.362 ADP + 0.0181 capacity pm_folding + macromolecule YBR031W (P10664) | cytoplasm | - | - | -
PROD_YBR034C: production reaction for YBR034C (µmol) | 0.014 Ala-tRNA(Ala) + 0.696 GTP + 1.044 H2O + 0.003 Cys-tRNA(Cys) + 0.029 Asp-tRNA(Asp) + 0.024 Glu-tRNA(Glu) + 0.018 Phe-tRNA(Phe) + 0.021 Gly-tRNA(Gly) + 0.012 His-tRNA(His) + 0.025 Ile-tRNA(Ile) + 0.028 Lys-tRNA(Lys) + 0.03 Leu-tRNA(Leu) + 0.01 Met-tRNA(Met) + 0.018 Asn-tRNA(Asn) + 0.013 Pro-tRNA(Pro) + 0.007 Gln-tRNA(Gln) + 0.01 Arg-tRNA(Arg) + 0.025 Ser-tRNA(Ser) + 0.019 Thr-tRNA(Thr) + 0.022 Val-tRNA(Val) + 0.004 Trp-tRNA(Trp) + 0.016 Tyr-tRNA(Tyr) + 0.348 ATP → 0.014 tRNA(Ala) + 0.696 GDP + 1.044 phosphate + 1.392 H+ + 0.003 tRNA(Cys) + 0.029 tRNA(Asp) + 0.024 tRNA(Glu) + 0.018 tRNA(Phe) + 0.021 tRNA(Gly) + 0.012 tRNA(His) + 0.025 tRNA(Ile) + 0.028 tRNA(Lys) + 0.03 tRNA(Leu) + 0.01 tRNA(Met) + 0.018 tRNA(Asn) + 0.013 tRNA(Pro) + 0.007 tRNA(Gln) + 0.01 tRNA(Arg) + 0.025 tRNA(Ser) + 0.019 tRNA(Thr) + 0.022 tRNA(Val) + 0.004 tRNA(Trp) + 0.016 tRNA(Tyr) + 0.348 capacity pm_translation + 0.348 ADP + 0.0174 capacity pm_folding + macromolecule YBR034C (P38074) | cytoplasm | - | - | -
V_EC_ARMT: ARMT_enzyme concentration (µmol) | macromolecule YBR034C (P38074) [cytoplasm] + 0.144 fwd efficiency ARMT_enzyme [cytoplasm] → 0.348 compartment density for c [cytoplasm] + 0.348 compartment density for cell [cell] | several | - | HMT1 | -
PROD_YBR035C: production reaction for YBR035C (µmol) | 0.013 Ala-tRNA(Ala) + 0.456 GTP + 0.684 H2O + 0.001 Cys-tRNA(Cys) + 0.015 Asp-tRNA(Asp) + 0.022 Glu-tRNA(Glu) + 0.013 Phe-tRNA(Phe) + 0.009 Gly-tRNA(Gly) + 0.004 His-tRNA(His) + 0.014 Ile-tRNA(Ile) + 0.016 Lys-tRNA(Lys) + 0.015 Leu-tRNA(Leu) + 0.001 Met-tRNA(Met) + 0.009 Asn-tRNA(Asn) + 0.014 Pro-tRNA(Pro) + 0.009 Gln-tRNA(Gln) + 0.021 Arg-tRNA(Arg) + 0.012 Ser-tRNA(Ser) + 0.017 Thr-tRNA(Thr) + 0.01 Val-tRNA(Val) + 0.007 Trp-tRNA(Trp) + 0.006 Tyr-tRNA(Tyr) + 0.001 FMN + 0.228 ATP → 0.013 tRNA(Ala) + 0.456 GDP + 0.684 phosphate + 0.912 H+ + 0.001 tRNA(Cys) + 0.015 tRNA(Asp) + 0.022 tRNA(Glu) + 0.013 tRNA(Phe) + 0.009 tRNA(Gly) + 0.004 tRNA(His) + 0.014 tRNA(Ile) + 0.016 tRNA(Lys) + 0.015 tRNA(Leu) + 0.001 tRNA(Met) + 0.009 tRNA(Asn) + 0.014 tRNA(Pro) + 0.009 tRNA(Gln) + 0.021 tRNA(Arg) + 0.012 tRNA(Ser) + 0.017 tRNA(Thr) + 0.01 tRNA(Val) + 0.007 tRNA(Trp) + 0.006 tRNA(Tyr) + 0.228 capacity pm_translation + 0.228 ADP + 0.0114 capacity pm_folding + macromolecule YBR035C (P38075) | cytoplasm | - | - | -
V_EC_PYDXNO: PYDXNO_enzyme concentration (µmol) | 2 macromolecule YBR035C (P38075) [cytoplasm] + 36.792 fwd efficiency PYDXNO_enzyme [cytoplasm] → 0.456 compartment density for c [cytoplasm] + 0.456 compartment density for cell [cell] | several | - | PDX3 | -
V_EC_PYDXO: PYDXO_enzyme concentration (µmol) | 2 macromolecule YBR035C (P38075) [cytoplasm] + 30.78 fwd efficiency PYDXO_enzyme [cytoplasm] → 0.456 compartment density for c [cytoplasm] + 0.456 compartment density for cell [cell] | several | - | PDX3 | -
V_EC_PDX5POi: PDX5POi_enzyme concentration (µmol) | 2 macromolecule YBR035C (P38075) [cytoplasm] + 39.204 fwd efficiency PDX5POi_enzyme [cytoplasm] → 0.456 compartment density for c [cytoplasm] + 0.456 compartment density for cell [cell] | several | - | PDX3 | -
V_EC_PYAM5PO: PYAM5PO_enzyme concentration (µmol) | 2 macromolecule YBR035C (P38075) [cytoplasm] + 30.78 fwd efficiency PYAM5PO_enzyme [cytoplasm] → 0.456 compartment density for c [cytoplasm] + 0.456 compartment density for cell [cell] | several | - | PDX3 | -
PROD_YBR036C: production reaction for YBR036C (µmol) | 0.024 Ala-tRNA(Ala) [cytoplasm] + 0.82 GTP [cytoplasm] + 1.23 H2O [cytoplasm] + 0.007 Cys-tRNA(Cys) [cytoplasm] + 0.014 Asp-tRNA(Asp) [cytoplasm] + 0.015 Glu-tRNA(Glu) [cytoplasm] + 0.023 Phe-tRNA(Phe) [cytoplasm] + 0.024 Gly-tRNA(Gly) [cytoplasm] + 0.004 His-tRNA(His) [cytoplasm] + 0.036 Ile-tRNA(Ile) [cytoplasm] + 0.018 Lys-tRNA(Lys) [cytoplasm] + 0.049 Leu-tRNA(Leu) [cytoplasm] + 0.015 Met-tRNA(Met) [cytoplasm] + 0.025 Asn-tRNA(Asn) [cytoplasm] + 0.017 Pro-tRNA(Pro) [cytoplasm] + 0.011 Gln-tRNA(Gln) [cytoplasm] + 0.011 Arg-tRNA(Arg) [cytoplasm] + 0.041 Ser-tRNA(Ser) [cytoplasm] + 0.026 Thr-tRNA(Thr) [cytoplasm] + 0.03 Val-tRNA(Val) [cytoplasm] + 0.008 Trp-tRNA(Trp) [cytoplasm] + 0.012 Tyr-tRNA(Tyr) [cytoplasm] + 0.41 ATP [cytoplasm] → 0.024 tRNA(Ala) [cytoplasm] + 0.82 GDP [cytoplasm] + 1.23 phosphate [cytoplasm] + 1.64 H+ [cytoplasm] + 0.007 tRNA(Cys) [cytoplasm] + 0.014 tRNA(Asp) [cytoplasm] + 0.015 tRNA(Glu) [cytoplasm] + 0.023 tRNA(Phe) [cytoplasm] + 0.024 tRNA(Gly) [cytoplasm] + 0.004 tRNA(His) [cytoplasm] + 0.036 tRNA(Ile) [cytoplasm] + 0.018 tRNA(Lys) [cytoplasm] + 0.049 tRNA(Leu) [cytoplasm] + 0.015 tRNA(Met) [cytoplasm] + 0.025 tRNA(Asn) [cytoplasm] + 0.017 tRNA(Pro) [cytoplasm] + 0.011 tRNA(Gln) [cytoplasm] + 0.011 tRNA(Arg) [cytoplasm] + 0.041 tRNA(Ser) [cytoplasm] + 0.026 tRNA(Thr) [cytoplasm] + 0.03 tRNA(Val) [cytoplasm] + 0.008 tRNA(Trp) [cytoplasm] + 0.012 tRNA(Tyr) [cytoplasm] + 0.41 capacity pm_translation [cytoplasm] + 0.41 ADP [cytoplasm] + 0.0205 capacity pm_folding [cytoplasm] + macromolecule YBR036C (P35206) [Golgi] | several | - | - | -
V_EC_r_0752_iso1: r_0752_iso1_enzyme concentration (µmol) | macromolecule YBR036C (P35206) [Golgi] + macromolecule YBR161W (P38287) [Golgi] + 14.634 fwd efficiency r_0752_iso1_enzyme [cytoplasm] → 0.786 compartment density for g [Golgi] + 0.786 compartment density for cell [cell] | several | - | CSG2 and CSH1 | -
V_EC_r_0754_iso1: r_0754_iso1_enzyme concentration (µmol) | macromolecule YBR036C (P35206) [Golgi] + macromolecule YBR161W (P38287) [Golgi] + 14.634 fwd efficiency r_0754_iso1_enzyme [cytoplasm] → 0.786 compartment density for g [Golgi] + 0.786 compartment density for cell [cell] | several | - | CSG2 and CSH1 | -
V_EC_r_0752_iso2: r_0752_iso2_enzyme concentration (µmol) | macromolecule YBR036C (P35206) [Golgi] + macromolecule YPL057C (P33300) [Golgi] + 15.246 fwd efficiency r_0752_iso2_enzyme [cytoplasm] → 0.792 compartment density for g [Golgi] + 0.792 compartment density for cell [cell] | several | - | CSG2 and SUR1 | -
V_EC_r_0749_iso1: r_0749_iso1_enzyme concentration (µmol) | macromolecule YBR036C (P35206) [Golgi] + macromolecule YBR161W (P38287) [Golgi] + 14.634 fwd efficiency r_0749_iso1_enzyme [cytoplasm] → 0.786 compartment density for g [Golgi] + 0.786 compartment density for cell [cell] | several | - | CSG2 and CSH1 | -
V_EC_r_0751_iso2: r_0751_iso2_enzyme concentration (µmol) | macromolecule YBR036C (P35206) [Golgi] + macromolecule YPL057C (P33300) [Golgi] + 15.246 fwd efficiency r_0751_iso2_enzyme [cytoplasm] → 0.792 compartment density for g [Golgi] + 0.792 compartment density for cell [cell] | several | - | CSG2 and SUR1 | -
V_EC_r_0750_iso1: r_0750_iso1_enzyme concentration (µmol) | macromolecule YBR036C (P35206) [Golgi] + macromolecule YBR161W (P38287) [Golgi] + 14.634 fwd efficiency r_0750_iso1_enzyme [cytoplasm] → 0.786 compartment density for g [Golgi] + 0.786 compartment density for cell [cell] | several | - | CSG2 and CSH1 | -
V_EC_r_0755_iso1: r_0755_iso1_enzyme concentration (µmol) | macromolecule YBR036C (P35206) [Golgi] + macromolecule YBR161W (P38287) [Golgi] + 14.634 fwd efficiency r_0755_iso1_enzyme [cytoplasm] → 0.786 compartment density for g [Golgi] + 0.786 compartment density for cell [cell] | several | - | CSG2 and CSH1 | -
V_EC_r_0753_iso1: r_0753_iso1_enzyme concentration (µmol) | macromolecule YBR036C (P35206) [Golgi] + macromolecule YBR161W (P38287) [Golgi] + 14.634 fwd efficiency r_0753_iso1_enzyme [cytoplasm] → 0.786 compartment density for g [Golgi] + 0.786 compartment density for cell [cell] | several | - | CSG2 and CSH1 | -
V_EC_r_0750_iso2: r_0750_iso2_enzyme concentration (µmol) | macromolecule YBR036C (P35206) [Golgi] + macromolecule YPL057C (P33300) [Golgi] + 15.246 fwd efficiency r_0750_iso2_enzyme [cytoplasm] → 0.792 compartment density for g [Golgi] + 0.792 compartment density for cell [cell] | several | - | CSG2 and SUR1 | -
V_EC_r_0755_iso2: r_0755_iso2_enzyme concentration (µmol) | macromolecule YBR036C (P35206) [Golgi] + macromolecule YPL057C (P33300) [Golgi] + 15.246 fwd efficiency r_0755_iso2_enzyme [cytoplasm] → 0.792 compartment density for g [Golgi] + 0.792 compartment density for cell [cell] | several | - | CSG2 and SUR1 | -
V_EC_r_0754_iso2: r_0754_iso2_enzyme concentration (µmol) | macromolecule YBR036C (P35206) [Golgi] + macromolecule YPL057C (P33300) [Golgi] + 15.246 fwd efficiency r_0754_iso2_enzyme [cytoplasm] → 0.792 compartment density for g [Golgi] + 0.792 compartment density for cell [cell] | several | - | CSG2 and SUR1 | -
V_EC_r_0747_iso1: r_0747_iso1_enzyme concentration (µmol) | macromolecule YBR036C (P35206) [Golgi] + macromolecule YBR161W (P38287) [Golgi] + 14.634 fwd efficiency r_0747_iso1_enzyme [cytoplasm] → 0.786 compartment density for g [Golgi] + 0.786 compartment density for cell [cell] | several | - | CSG2 and CSH1 | -
V_EC_r_0753_iso2: r_0753_iso2_enzyme concentration (µmol) | macromolecule YBR036C (P35206) [Golgi] + macromolecule YPL057C (P33300) [Golgi] + 15.246 fwd efficiency r_0753_iso2_enzyme [cytoplasm] → 0.792 compartment density for g [Golgi] + 0.792 compartment density for cell [cell] | several | - | CSG2 and SUR1 | -
V_EC_r_0748_iso1: r_0748_iso1_enzyme concentration (µmol) | macromolecule YBR036C (P35206) [Golgi] + macromolecule YBR161W (P38287) [Golgi] + 14.634 fwd efficiency r_0748_iso1_enzyme [cytoplasm] → 0.786 compartment density for g [Golgi] + 0.786 compartment density for cell [cell] | several | - | CSG2 and CSH1 | -
V_EC_r_0749_iso2: r_0749_iso2_enzyme concentration (µmol) | macromolecule YBR036C (P35206) [Golgi] + macromolecule YPL057C (P33300) [Golgi] + 15.246 fwd efficiency r_0749_iso2_enzyme [cytoplasm] → 0.792 compartment density for g [Golgi] + 0.792 compartment density for cell [cell] | several | - | CSG2 and SUR1 | -
V_EC_r_0756_iso1: r_0756_iso1_enzyme concentration (µmol) | macromolecule YBR036C (P35206) [Golgi] + macromolecule YBR161W (P38287) [Golgi] + 14.634 fwd efficiency r_0756_iso1_enzyme [cytoplasm] → 0.786 compartment density for g [Golgi] + 0.786 compartment density for cell [cell] | several | - | CSG2 and CSH1 | -
V_EC_r_0748_iso2: r_0748_iso2_enzyme concentration (µmol) | macromolecule YBR036C (P35206) [Golgi] + macromolecule YPL057C (P33300) [Golgi] + 15.246 fwd efficiency r_0748_iso2_enzyme [cytoplasm] → 0.792 compartment density for g [Golgi] + 0.792 compartment density for cell [cell] | several | - | CSG2 and SUR1 | -
V_EC_r_0751_iso1: r_0751_iso1_enzyme concentration (µmol) | macromolecule YBR036C (P35206) [Golgi] + macromolecule YBR161W (P38287) [Golgi] + 14.634 fwd efficiency r_0751_iso1_enzyme [cytoplasm] → 0.786 compartment density for g [Golgi] + 0.786 compartment density for cell [cell] | several | - | CSG2 and CSH1 | -
V_EC_r_0747_iso2: r_0747_iso2_enzyme concentration (µmol) | macromolecule YBR036C (P35206) [Golgi] + macromolecule YPL057C (P33300) [Golgi] + 15.246 fwd efficiency r_0747_iso2_enzyme [cytoplasm] → 0.792 compartment density for g [Golgi] + 0.792 compartment density for cell [cell] | several | - | CSG2 and SUR1 | -
V_EC_r_0756_iso2: r_0756_iso2_enzyme concentration (µmol) | macromolecule YBR036C (P35206) [Golgi] + macromolecule YPL057C (P33300) [Golgi] + 15.246 fwd efficiency r_0756_iso2_enzyme [cytoplasm] → 0.792 compartment density for g [Golgi] + 0.792 compartment density for cell [cell] | several | - | CSG2 and SUR1 | -
PROD_YBR038W: production reaction for YBR038W (µmol) | 0.066 Ala-tRNA(Ala) + 1.926 GTP + 2.889 H2O + 0.012 Cys-tRNA(Cys) + 0.048 Asp-tRNA(Asp) + 0.05 Glu-tRNA(Glu) + 0.057 Phe-tRNA(Phe) + 0.045 Gly-tRNA(Gly) + 0.021 His-tRNA(His) + 0.053 Ile-tRNA(Ile) + 0.061 Lys-tRNA(Lys) + 0.089 Leu-tRNA(Leu) + 0.024 Met-tRNA(Met) + 0.05 Asn-tRNA(Asn) + 0.043 Pro-tRNA(Pro) + 0.036 Gln-tRNA(Gln) + 0.049 Arg-tRNA(Arg) + 0.089 Ser-tRNA(Ser) + 0.05 Thr-tRNA(Thr) + 0.06 Val-tRNA(Val) + 0.017 Trp-tRNA(Trp) + 0.043 Tyr-tRNA(Tyr) + 0.963 ATP → 0.066 tRNA(Ala) + 1.926 GDP + 2.889 phosphate + 3.852 H+ + 0.012 tRNA(Cys) + 0.048 tRNA(Asp) + 0.05 tRNA(Glu) + 0.057 tRNA(Phe) + 0.045 tRNA(Gly) + 0.021 tRNA(His) + 0.053 tRNA(Ile) + 0.061 tRNA(Lys) + 0.089 tRNA(Leu) + 0.024 tRNA(Met) + 0.05 tRNA(Asn) + 0.043 tRNA(Pro) + 0.036 tRNA(Gln) + 0.049 tRNA(Arg) + 0.089 tRNA(Ser) + 0.05 tRNA(Thr) + 0.06 tRNA(Val) + 0.017 tRNA(Trp) + 0.043 tRNA(Tyr) + 0.963 capacity pm_translation + 0.963 ADP + 0.04815 capacity pm_folding + macromolecule YBR038W (P14180) | cytoplasm | - | - | -
V_EC_r_0272_iso2: r_0272_iso2_enzyme concentration (µmol) | macromolecule YBR038W (P14180) [cytoplasm] + 124.484 fwd efficiency r_0272_iso2_enzyme [cytoplasm] → 0.963 compartment density for c [cytoplasm] + 0.963 compartment density for cell [cell] | several | - | CHS2 | -
PROD_YBR039W: production reaction for YBR039W (µmol) | 0.032 Ala-tRNA(Ala) [cytoplasm] + 0.622 GTP [cytoplasm] + 1.244 H2O [cytoplasm] + 0.002 Cys-tRNA(Cys) [cytoplasm] + 0.015 Asp-tRNA(Asp) [cytoplasm] + 0.018 Glu-tRNA(Glu) [cytoplasm] + 0.008 Phe-tRNA(Phe) [cytoplasm] + 0.013 Gly-tRNA(Gly) [cytoplasm] + 0.004 His-tRNA(His) [cytoplasm] + 0.028 Ile-tRNA(Ile) [cytoplasm] + 0.028 Lys-tRNA(Lys) [cytoplasm] + 0.024 Leu-tRNA(Leu) [cytoplasm] + 0.011 Met-tRNA(Met) [cytoplasm] + 0.021 Asn-tRNA(Asn) [cytoplasm] + 0.011 Pro-tRNA(Pro) [cytoplasm] + 0.011 Gln-tRNA(Gln) [cytoplasm] + 0.014 Arg-tRNA(Arg) [cytoplasm] + 0.025 Ser-tRNA(Ser) [cytoplasm] + 0.022 Thr-tRNA(Thr) [cytoplasm] + 0.015 Val-tRNA(Val) [cytoplasm] + 0.009 Tyr-tRNA(Tyr) [cytoplasm] + 0.622 ATP [cytoplasm] + 0.311 ATP [mitochondrion] + 0.311 H2O [mitochondrion] → 0.032 tRNA(Ala) [cytoplasm] + 0.622 GDP [cytoplasm] + 1.244 phosphate [cytoplasm] + 1.555 H+ [cytoplasm] + 0.002 tRNA(Cys) [cytoplasm] + 0.015 tRNA(Asp) [cytoplasm] + 0.018 tRNA(Glu) [cytoplasm] + 0.008 tRNA(Phe) [cytoplasm] + 0.013 tRNA(Gly) [cytoplasm] + 0.004 tRNA(His) [cytoplasm] + 0.028 tRNA(Ile) [cytoplasm] + 0.028 tRNA(Lys) [cytoplasm] + 0.024 tRNA(Leu) [cytoplasm] + 0.011 tRNA(Met) [cytoplasm] + 0.021 tRNA(Asn) [cytoplasm] + 0.011 tRNA(Pro) [cytoplasm] + 0.011 tRNA(Gln) [cytoplasm] + 0.014 tRNA(Arg) [cytoplasm] + 0.025 tRNA(Ser) [cytoplasm] + 0.022 tRNA(Thr) [cytoplasm] + 0.015 tRNA(Val) [cytoplasm] + 0.009 tRNA(Tyr) [cytoplasm] + 0.311 capacity pm_translation [cytoplasm] + 0.622 ADP [cytoplasm] + 0.01555 capacity pm_folding [cytoplasm] + 0.01555 capacity pm_tom_translocation [cytoplasm] + 0.311 ADP [mitochondrion] + 0.311 phosphate [mitochondrion] + 0.311 H+ [mitochondrion] + 0.01555 capacity pm_tim22_translocation [cytoplasm] + macromolecule YBR039W (P38077) [mitochondrial membrane] | several | - | - | -
PROD_YBR041W: production reaction for YBR041W (µmol) | 0.038 Ala-tRNA(Ala) [cytoplasm] + 1.338 GTP [cytoplasm] + 4.683 H2O [cytoplasm] + 0.009 Cys-tRNA(Cys) [cytoplasm] + 0.036 Asp-tRNA(Asp) [cytoplasm] + 0.035 Glu-tRNA(Glu) [cytoplasm] + 0.042 Phe-tRNA(Phe) [cytoplasm] + 0.038 Gly-tRNA(Gly) [cytoplasm] + 0.015 His-tRNA(His) [cytoplasm] + 0.044 Ile-tRNA(Ile) [cytoplasm] + 0.047 Lys-tRNA(Lys) [cytoplasm] + 0.069 Leu-tRNA(Leu) [cytoplasm] + 0.014 Met-tRNA(Met) [cytoplasm] + 0.03 Asn-tRNA(Asn) [cytoplasm] + 0.027 Pro-tRNA(Pro) [cytoplasm] + 0.027 Gln-tRNA(Gln) [cytoplasm] + 0.03 Arg-tRNA(Arg) [cytoplasm] + 0.038 Ser-tRNA(Ser) [cytoplasm] + 0.041 Thr-tRNA(Thr) [cytoplasm] + 0.042 Val-tRNA(Val) [cytoplasm] + 0.013 Trp-tRNA(Trp) [cytoplasm] + 0.034 Tyr-tRNA(Tyr) [cytoplasm] + 3.345 ATP [cytoplasm] + 0.001 GPI anchored protein (1 short and 1 long chain FAs) [endoplasmic reticulum] + 0.002 protein N-glycosylated [cell envelope] → 0.038 tRNA(Ala) [cytoplasm] + 1.338 GDP [cytoplasm] + 4.683 phosphate [cytoplasm] + 5.352 H+ [cytoplasm] + 0.009 tRNA(Cys) [cytoplasm] + 0.036 tRNA(Asp) [cytoplasm] + 0.035 tRNA(Glu) [cytoplasm] + 0.042 tRNA(Phe) [cytoplasm] + 0.038 tRNA(Gly) [cytoplasm] + 0.015 tRNA(His) [cytoplasm] + 0.044 tRNA(Ile) [cytoplasm] + 0.047 tRNA(Lys) [cytoplasm] + 0.069 tRNA(Leu) [cytoplasm] + 0.014 tRNA(Met) [cytoplasm] + 0.03 tRNA(Asn) [cytoplasm] + 0.027 tRNA(Pro) [cytoplasm] + 0.027 tRNA(Gln) [cytoplasm] + 0.03 tRNA(Arg) [cytoplasm] + 0.038 tRNA(Ser) [cytoplasm] + 0.041 tRNA(Thr) [cytoplasm] + 0.042 tRNA(Val) [cytoplasm] + 0.013 tRNA(Trp) [cytoplasm] + 0.034 tRNA(Tyr) [cytoplasm] + 0.669 capacity pm_translation [cytoplasm] + 3.345 ADP [cytoplasm] + 0.03345 capacity pm_folding [cytoplasm] + 0.003 protein [endoplasmic reticulum] + 0.669 capacity pm_secretion [cytoplasm] + macromolecule YBR041W (P38225) [cell envelope] | several | - | - | -
V_EC_HDCEAt: HDCEAt_enzyme concentration (µmol) | macromolecule YBR041W (P38225) [cell envelope] + 45 rev efficiency HDCEAt_enzyme [cytoplasm] → 0.669 compartment density for ce [cell envelope] + 0.669 compartment density for cell [cell] | several | - | FAT1 | -
V_EC_r_2216: r_2216_enzyme concentration (µmol) | macromolecule YBR041W (P38225) [cell envelope] + 11.25 fwd efficiency r_2216_enzyme [cytoplasm] + 11.25 rev efficiency r_2216_enzyme [cytoplasm] → 0.669 compartment density for ce [cell envelope] + 0.669 compartment density for cell [cell] | several | - | FAT1 | -
V_EC_r_2213: r_2213_enzyme concentration (µmol) | macromolecule YBR041W (P38225) [cell envelope] + 11.25 fwd efficiency r_2213_enzyme [cytoplasm] + 11.25 rev efficiency r_2213_enzyme [cytoplasm] → 0.669 compartment density for ce [cell envelope] + 0.669 compartment density for cell [cell] | several | - | FAT1 | -
V_EC_HDCAt: HDCAt_enzyme concentration (µmol) | macromolecule YBR041W (P38225) [cell envelope] + 45 rev efficiency HDCAt_enzyme [cytoplasm] → 0.669 compartment density for ce [cell envelope] + 0.669 compartment density for cell [cell] | several | - | FAT1 | -
V_EC_FA100tp: FA100tp_enzyme concentration (µmol) | macromolecule YBR041W (P38225) [cell envelope] + 45 fwd efficiency FA100tp_enzyme [cytoplasm] + 45 rev efficiency FA100tp_enzyme [cytoplasm] → 0.669 compartment density for ce [cell envelope] + 0.669 compartment density for cell [cell] | several | - | FAT1 | -
V_EC_OCDCAt: OCDCAt_enzyme concentration (µmol) | macromolecule YBR041W (P38225) [cell envelope] + 45 rev efficiency OCDCAt_enzyme [cytoplasm] → 0.669 compartment density for ce [cell envelope] + 0.669 compartment density for cell [cell] | several | - | FAT1 | -
V_EC_r_2218: r_2218_enzyme concentration (µmol) | macromolecule YBR041W (P38225) [cell envelope] + 5.58 fwd efficiency r_2218_enzyme [cytoplasm] + 5.58 rev efficiency r_2218_enzyme [cytoplasm] → 0.669 compartment density for ce [cell envelope] + 0.669 compartment density for cell [cell] | several | - | FAT1 | -
V_EC_DDCAtex: DDCAtex_enzyme concentration (µmol) | macromolecule YBR041W (P38225) [cell envelope] + 45 rev efficiency DDCAtex_enzyme [cytoplasm] → 0.669 compartment density for ce [cell envelope] + 0.669 compartment density for cell [cell] | several | - | FAT1 | -
V_EC_FA161tp: FA161tp_enzyme concentration (µmol) | macromolecule YBR041W (P38225) [cell envelope] + 45 fwd efficiency FA161tp_enzyme [cytoplasm] + 45 rev efficiency FA161tp_enzyme [cytoplasm] → 0.669 compartment density for ce [cell envelope] + 0.669 compartment density for cell [cell] | several | - | FAT1 | -